One subsystem of 1033736.3 (emmamglass/ProbioticsAndWomensHealth), a genome-scale metabolic model of Brevibacterium senegalense: 13 reactions and 19 genes.
The model file names no subsystems; reactions are grouped by the subsystem or pathway that their identifiers have in BiGG, VMH, KEGG or MetaCyc, so a group may be only a fragment of its pathway.
The model names genes by KEGG entries, such as blut:EW640_08425. These are probably homologs, not this organism's own genes.

1. Acetolactate Synthase, EC 2.2.1.6
   2 Pyruvate + H+ -> ALCTT + CO2  (cytosol)
   Genes: blut:EW640_08425 or blut:EW640_06615 or bri:FDF13_14080 or bri:FDF13_10385 or blut:EW640_08525 or bri:FDF13_14085

2. 2,3-Dihydroxy-3-Methylbutanoate:Nadp+ Oxidoreductase (Isomerizing), EC 1.1.1.86
   NADPH + H+ + ALCTT <-> NADP + 2,3-Dihydroxy-isovalerate  (cytosol)
   Genes: bly:A2T55_12230

3. 2,3-Dihydroxy-3-methylbutanoate hydro-lyase, EC 4.2.1.9
   2,3-Dihydroxy-isovalerate -> H2O + 3-Methyl-2-oxobutanoate  (cytosol)
   Genes: blut:EW640_00365 or nao:Y958_16060

4. 3-CH3-2-OXOBUTANOATE-OH-CH3-XFER-RXN, EC 2.1.2.11
   H2O + 3-Methyl-2-oxobutanoate + 5-10-Methylenetetrahydrofolate <-> 2-Dehydropantoate + Tetrahydrofolate  (cytosol)
   Genes: jli:EXU32_05240

5. ATP:pantothenate 4'-phosphotransferase, EC 2.7.1.33, 2.7.1.34
   Pantetheine + ATP <-> Phosphopantetheine + ADP + H+  (cytosol)
   Genes: blut:EW640_06950

6. Dephospho-CoA nucleotidohydrolase, EC 3.6.1.9
   H2O + Dephospho-CoA <-> AMP + 2 H+ + Phosphopantetheine  (cytosol)
   Genes: blut:EW640_06280

7. Pantetheine-Phosphate Adenylyltransferase, EC 2.7.7.3
   ATP + Phosphopantetheine -> PPi + Dephospho-CoA  (cytosol)
   Genes: bri:FDF13_13890

8. Dephospho-Coa Kinase, EC 2.7.1.24
   Dephospho-CoA + ATP -> ADP + CoA + H+  (cytosol)
   Genes: bri:FDF13_11610 or amo:Anamo_1411

9. ATP:pantothenate 4'-phosphotransferase, EC 2.7.1.33
   PAN + ATP <-> ADP + H+ + 4-phosphopantothenate  (cytosol)
   Genes: blut:EW640_06950

10. (R)-4'-Phosphopantothenate:L-Cysteine Ligase, EC 6.3.2.5
   4-phosphopantothenate + CTP + L-Cysteine -> PPi + CMP + 2 H+ + (R)-4'-Phosphopantothenoyl-L-cysteine  (cytosol)
   Genes: bri:FDF13_11775

11. N-[(R)-4'-Phosphopantothenoyl]-L-cysteine carboxy-lyase, EC 4.1.1.36
   (R)-4'-Phosphopantothenoyl-L-cysteine + H+ -> Phosphopantetheine + CO2  (cytosol)
   Genes: bri:FDF13_11775

12. ATP:pantothenate 4'-phosphotransferase, EC 2.7.1.33
   N-Pantothenoylcysteine + ATP <-> ADP + H+ + (R)-4'-Phosphopantothenoyl-L-cysteine  (cytosol)
   Genes: blut:EW640_06950

13. CoA:apo-[acyl-carrier-protein] pantetheinephosphotransferase, EC 2.7.8.-, 2.7.8.7
   apo-ACP + CoA <-> Adenosine 3-5-bisphosphate + ACP  (cytosol)
   Genes: ahm:TL08_17625 or ksk:KSE_24450 or bri:FDF13_07065

Subsystem: Pantothenate and CoA biosynthesis